SRR9205921.asm1 (Gibbons-Lab/2021_microbiome_course_data): Lipids
Organism: an organism or community that the file does not name
4 reactions and 6 genes.
The model file names no subsystems; reactions are grouped by the subsystem or pathway that their identifiers have in BiGG, VMH, KEGG or MetaCyc, so a group may be only a fragment of its pathway.

1. Acetyl CoA C acyltransferase  decanoyl CoA (ACACT5r_1), EC 2.3.1.16
   Acetyl-CoA + Decanoyl CoA <-> 3-Oxododecanoyl-CoA + CoA  (cytosol)

2. Acyl CoA dehydrogenase  decanoyl CoA (ACOAD4_1), EC 1.3.99.3
   Decanoyl CoA + NAD+ <-> Trans-Dec-2-enoyl-CoA + H+ + NADH  (cytosol)
   Genes: k141_79_67

3. Acyl-CoA dehydrogenase (hexadecanoyl-CoA) (ACOAD7)
   NAD+ + Palmitoyl-CoA (n-C16:0CoA) <-> H+ + Trans-Hexadec-2-enoyl-CoA + NADH  (cytosol)
   Genes: k141_79_67

4. B-ketoacyl synthetase (n-C14:0) (KAS2), EC 2.3.1.41
   Acetyl-CoA + 17 H+ + 6 Malonyl CoA + 12 NADPH -> 6 CO2 + 7 CoA + 5 H2O + 12 NADP+ + Tetradecanoate (n-C14:0)  (cytosol)
   Genes: (k141_27_183 and k141_77_45 and k141_90_25 and k141_9_47) or (k141_27_183 and k141_77_45 and k141_90_25 and k141_94_69 and k141_9_47)

Genes: k141_79_67, k141_27_183, k141_77_45, k141_90_25, k141_9_47, k141_94_69